Phenylalanine metabolism in Roseburia inulinivorans (metagenomic species pangenome msp_0072)
Subsystem of Gut microbiome atlas model msp_0072, a genome-scale metabolic model of Roseburia inulinivorans (metagenomic species pangenome msp_0072). It holds 6 reactions.
The model file names no subsystems; reactions are grouped by the subsystem or pathway that their identifiers have in BiGG, VMH, KEGG or MetaCyc, so a group may be only a fragment of its pathway.

- NAD + CoA + Acetaldehyde => NADH + Acetyl-CoA + H+ in the cytosol. acetaldehyde:NAD+ oxidoreductase (CoA-acetylating) (EC 1.2.1.10), no gene assigned.
- 2-Oxoglutarate + L-Phenylalanine <=> L-Glutamate + Phenylpyruvate in the cytosol. L-Phenylalanine:2-oxoglutarate aminotransferase (EC 2.6.1.1, 2.6.1.1, 2.6.1.9, 2.6.1.5, 2.6.1.57, 2.6.1.58, 2.6.1.9), no gene assigned.
- Pyruvate + Acetaldehyde <=> 4-Hydroxy-2-oxovalerate in the cytosol. 4-hydroxy-2-oxopentanoate pyruvate-lyase (EC 4.1.3.39), no gene assigned.
- S-Adenosyl-L-methionine + Caffeoyl-CoA => S-Adenosyl-homocysteine + H+ + Feruloyl-CoA in the cytosol. S-Adenosyl-L-methionine:caffeoyl-CoA 3-O-methyltransferase (EC 2.1.1.104), no gene assigned.
- NADH + H+ + (E)-Cinnamate => NAD + Phenylpropanoate in the cytosol. Phenylpropanoate:NAD+ delta2-oxidoreductase (EC 1.3.1.31), no gene assigned.
- NADH + H+ + 3-Oxoadipyl-CoA => NAD + (3S)-3-Hydroxyadipyl-CoA in the cytosol. (S)-3-hydroxyacyl-CoA:NAD+ oxidoreductase (EC 1.1.1.35), no gene assigned.